Isobutyryl-CoA to Propionyl-CoA Module | Isoleucine degradation | Branched chain amino acid degradation regulons in an organism or community that the file does not name
Subsystem of iLca12A_640 (Fxe/biomodels), a genome-scale metabolic model of an organism or community that the file does not name. It holds 8 reactions and 1 gene.

- 2 Acetyl-CoA ⇌ CoA + Acetoacetyl-CoA in the cytoplasm. Acetyl-CoA:acetyl-CoA C-acetyltransferase (EC 2.3.1.16, 2.3.1.9), encoded by (peg121) or (peg121).
- Acetyl-CoA + Propionyl-CoA ⇌ CoA + 2-Methylacetoacetyl-CoA in the cytoplasm. Propanoyl-CoA:acetyl-CoA C-acyltransferase (EC 2.3.1.16), encoded by peg121.
- Acetyl-CoA + Butyryl-CoA ⇌ CoA + 3-Oxohexanoyl-CoA in the cytoplasm. Acetyl-CoA:acetyl-CoA C-acetyltransferase (EC 2.3.1.9, 2.3.1.16), encoded by (peg121) or (peg121).
- Acetyl-CoA + Octanoyl-CoA ⇌ CoA + 3-Oxodecanoyl-CoA in the cytoplasm. Octanoyl-CoA:acetyl-CoA C-acyltransferase (EC 2.3.1.16), encoded by peg121.
- Acetyl-CoA + Myristoyl-CoA ⇌ CoA + 3-Oxopalmitoyl-CoA in the cytoplasm. myristoyl-CoA:acetylCoA C-myristoyltransferase (EC 2.3.1.16, 2.3.1.155), encoded by peg121.
- Acetyl-CoA + Decanoyl-CoA ⇌ CoA + 3-Oxododecanoyl-CoA in the cytoplasm. Decanoyl-CoA:acetyl-CoA C-acyltransferase (EC 2.3.1.16), encoded by peg121.
- Acetyl-CoA + Hexanoyl-CoA ⇌ CoA + 3-Oxooctanoyl-CoA in the cytoplasm. Hexanoyl-CoA:acetyl-CoA C-acyltransferase (EC 2.3.1.16), encoded by peg121.
- Acetyl-CoA + Lauroyl-CoA ⇌ CoA + 3-Oxotetradecanoyl-CoA in the cytoplasm. Lauroyl-CoA:acetyl-CoA C-acyltransferase (EC 2.3.1.16), encoded by peg121.